# Nucleotide metabolism - Lacinutrix sp. Bg11-31
KEGG pathway laci01232
Organism: Lacinutrix sp. Bg11-31 (Prokaryotes > Bacteria > Bacteroidota > Lacinutrix)
Genes are placed on KEGG's reference pathway by orthology. The organism may not use every step.
Class: Pathway map

Deoxyribonucleotide biosynthesis, ADP/GDP/CDP/UDP => dATP/dGTP/dCTP/dUTP (module M00053, complete in this genome)
(1) ADP => dADP. dADP + Thioredoxin disulfide + H2O <=> Thioredoxin + ADP (R02017, EC 1.17.4.1). Catalysed by ribonucleoside-diphosphate reductase alpha chain: CW733_11240; ribonucleoside-diphosphate reductase beta chain: CW733_11245.
(2) dADP <=> dATP. ATP + dADP <=> ADP + dATP (R01137, EC 2.7.4.6). Catalysed by nucleoside-diphosphate kinase: CW733_01425.
(3) New starting compound: GDP => dGDP. dGDP + Thioredoxin disulfide + H2O <=> GDP + Thioredoxin (R02019, EC 1.17.4.1). Catalysed by ribonucleoside-diphosphate reductase alpha chain: CW733_11240; ribonucleoside-diphosphate reductase beta chain: CW733_11245.
(4) dGDP <=> dGTP. ATP + dGDP <=> ADP + dGTP (R01857, EC 2.7.4.6). Catalysed by nucleoside-diphosphate kinase: CW733_01425.
(5) New starting compound: CDP => dCDP. dCDP + Thioredoxin disulfide + H2O <=> Thioredoxin + CDP (R02024, EC 1.17.4.1). Catalysed by ribonucleoside-diphosphate reductase alpha chain: CW733_11240; ribonucleoside-diphosphate reductase beta chain: CW733_11245.
(6) dCDP <=> dCTP. ATP + dCDP <=> ADP + dCTP (R02326, EC 2.7.4.6). Catalysed by nucleoside-diphosphate kinase: CW733_01425.
(7) New starting compound: UDP <=> dUDP. dUDP + Thioredoxin disulfide + H2O <=> Thioredoxin + UDP (R02018, EC 1.17.4.1). Catalysed by ribonucleoside-diphosphate reductase alpha chain: CW733_11240; ribonucleoside-diphosphate reductase beta chain: CW733_11245.
(8) dUDP <=> dUTP. ATP + dUDP <=> ADP + dUTP (R02331, EC 2.7.4.6). Catalysed by nucleoside-diphosphate kinase: CW733_01425.

Guanine ribonucleotide biosynthesis, IMP => GDP,GTP (module M00050, complete in this genome)
(1) IMP => Xanthosine 5'-phosphate. IMP + NAD+ + H2O <=> Xanthosine 5'-phosphate + NADH + H+ (R01130, EC 1.1.1.205). Catalysed by IMP dehydrogenase: CW733_07695.
(2) Xanthosine 5'-phosphate => GMP. ATP + Xanthosine 5'-phosphate + Ammonia <=> AMP + Diphosphate + GMP (R01230, EC 6.3.5.2). Catalysed by GMP synthase (glutamine-hydrolysing): guaA (CW733_08295). Alternatively: ATP + Xanthosine 5'-phosphate + L-Glutamine + H2O <=> AMP + Diphosphate + GMP + L-Glutamate (R01231, EC 6.3.5.2). Catalysed by GMP synthase (glutamine-hydrolysing): guaA.
(3) GMP <=> GDP. ATP + GMP <=> ADP + GDP (R00332, EC 2.7.4.8). Catalysed by guanylate kinase: CW733_13425.
(4) GDP <=> GTP. ATP + GDP <=> ADP + GTP (R00330, EC 2.7.4.6). Catalysed by nucleoside-diphosphate kinase: CW733_01425.

Pyrimidine ribonucleotide biosynthesis, UMP => UDP/UTP,CDP/CTP (module M00052, complete in this genome)
(1) UMP <=> UDP. ATP + UMP <=> ADP + UDP (R00158, EC 2.7.4.22). Catalysed by uridylate kinase: CW733_14365.
(2) UDP <=> UTP. ATP + UDP <=> ADP + UTP (R00156, EC 2.7.4.6). Catalysed by nucleoside-diphosphate kinase: CW733_01425.
(3) UTP => CTP. ATP + UTP + Ammonia <=> ADP + Orthophosphate + CTP (R00571, EC 6.3.4.2). Catalysed by CTP synthase: CW733_08270. Alternatively: ATP + UTP + L-Glutamine + H2O <=> ADP + Orthophosphate + CTP + L-Glutamate (R00573, EC 6.3.4.2). Catalysed by CTP synthase: CW733_08270.
(4) CTP <=> CDP. ATP + CDP <=> ADP + CTP (R00570, EC 2.7.4.6). Catalysed by nucleoside-diphosphate kinase: CW733_01425.

Adenine ribonucleotide biosynthesis, IMP => ADP,ATP (module M00049, complete in this genome)
(1) IMP => N6-(1,2-Dicarboxyethyl)-AMP. GTP + IMP + L-Aspartate <=> GDP + Orthophosphate + N6-(1,2-Dicarboxyethyl)-AMP (R01135, EC 6.3.4.4). Catalysed by adenylosuccinate synthase: CW733_14275.
(2) N6-(1,2-Dicarboxyethyl)-AMP => AMP. N6-(1,2-Dicarboxyethyl)-AMP <=> Fumarate + AMP (R01083, EC 4.3.2.2). Catalysed by adenylosuccinate lyase: CW733_02350.
(3) AMP <=> ADP. ATP + AMP <=> 2 ADP (R00127, EC 2.7.4.3). Catalysed by adenylate kinase: CW733_15225.
(4) ADP <=> ATP. ATP + NDP <=> ADP + Nucleoside triphosphate (R00331, EC 2.7.4.6). Catalysed by nucleoside-diphosphate kinase: CW733_01425.

Guanine ribonucleotide degradation, GMP => Urate (module M00959, complete in this genome)
(1) GMP => Guanosine. GMP + H2O <=> Guanosine + Orthophosphate (R01227, EC 3.1.3.5). Catalysed by 5'-nucleotidase: CW733_07170; 5'/3'-nucleotidase: CW733_09950.
(2) Guanosine <=> Guanine. Guanosine + Orthophosphate <=> Guanine + alpha-D-Ribose 1-phosphate (R02147, EC 2.4.2.1). Catalysed by purine-nucleoside phosphorylase: CW733_10305; purine-nucleoside phosphorylase: deoD (CW733_06985).
(3) Guanine => Xanthine. Guanine + H2O <=> Xanthine + Ammonia (R01676, EC 3.5.4.3). Catalysed by guanine deaminase: CW733_10240.
(4) Xanthine => Urate. Xanthine + NAD+ + H2O <=> Urate + NADH + H+ (R02103, EC 1.17.1.4). Catalysed by xanthine dehydrogenase small subunit: CW733_10245; xanthine dehydrogenase large subunit: CW733_10250.

Pyrimidine deoxyribonucleotide biosynthesis, UDP => dTTP (module M00938, partly present)
(1) UDP <=> dUDP. Reaction R02018 (CW733_11240, CW733_11245), as in step 7 of module M00053.
(2) dUDP <=> dUTP. Reaction R02331 (CW733_01425), as in step 8 of module M00053.
(3) dUTP => dUMP. dUTP + H2O <=> dUMP + Diphosphate (R02100, EC 3.6.1.23). Catalysed by dUTP diphosphatase: CW733_12575.
(4) dUMP => dTMP. dUMP + 5,10-Methylenetetrahydrofolate <=> Dihydrofolate + dTMP (R02101, EC 2.1.1.45). Catalysed by thymidylate synthase: CW733_14960.
(5) dTMP => dTDP. Reaction R02094. No gene is listed for this step.
(6) dTDP <=> dTTP. ATP + dTDP <=> ADP + dTTP (R02093, EC 2.7.4.6). Catalysed by nucleoside-diphosphate kinase: CW733_01425.

Adenine ribonucleotide degradation, AMP => Urate (module M00958, partly present)
(1) AMP => IMP. Reaction R00181. No gene is listed for this step.
(2) IMP => Inosine. IMP + H2O <=> Inosine + Orthophosphate (R01126, EC 3.1.3.5). Catalysed by 5'-nucleotidase: CW733_07170; 5'/3'-nucleotidase: CW733_09950.
(3) From the substrate of step 1: AMP => Adenosine. AMP + H2O <=> Adenosine + Orthophosphate (R00183, EC 3.1.3.5). Catalysed by 5'-nucleotidase: CW733_07170; 5'/3'-nucleotidase: CW733_09950.
(4) Adenosine => Inosine. Reaction R01560. No gene is listed for this step.
(5) Inosine <=> Hypoxanthine. Inosine + Orthophosphate <=> Hypoxanthine + alpha-D-Ribose 1-phosphate (R01863, EC 2.4.2.1). Catalysed by purine-nucleoside phosphorylase: CW733_10305; purine-nucleoside phosphorylase: deoD.
(6) Hypoxanthine => Xanthine. Hypoxanthine + NAD+ + H2O <=> Xanthine + NADH + H+ (R01768, EC 1.17.1.4). Catalysed by xanthine dehydrogenase small subunit: CW733_10245; xanthine dehydrogenase large subunit: CW733_10250.
(7) Xanthine => Urate. Reaction R02103 (CW733_10245, CW733_10250), as in step 4 of module M00959.

Further reactions
* Adenine => Hypoxanthine. Adenine + H2O <=> Hypoxanthine + Ammonia (R01244, EC 3.5.4.2). Catalysed by adenine deaminase: ade (CW733_03430).
* dGTP => Deoxyguanosine. dGTP + H2O <=> Deoxyguanosine + Triphosphate (R01856, EC 3.1.5.1). Catalysed by dGTPase: CW733_11195.
* dGMP => Deoxyguanosine. dGMP + H2O <=> Deoxyguanosine + Orthophosphate (R01968, EC 3.1.3.5). Catalysed by 5'-nucleotidase: CW733_07170; 5'/3'-nucleotidase: CW733_09950.
* Deoxyguanosine <=> Guanine. Deoxyguanosine + Orthophosphate <=> Guanine + 2-Deoxy-D-ribose 1-phosphate (R01969, EC 2.4.2.1). Catalysed by purine-nucleoside phosphorylase: CW733_10305; purine-nucleoside phosphorylase: deoD.
* dGMP <=> dGDP. ATP + dGMP <=> ADP + dGDP (R02090, EC 2.7.4.8). Catalysed by guanylate kinase: CW733_13425.
* Uracil => UMP. UMP + Diphosphate <=> Uracil + 5-Phospho-alpha-D-ribose 1-diphosphate (R00966, EC 2.4.2.9). Catalysed by uracil phosphoribosyltransferase: CW733_12675; pyrimidine operon attenuation protein / uracil phosphoribosyltransferase: CW733_05605, CW733_07585.
* UMP => Uridine. UMP + H2O <=> Uridine + Orthophosphate (R00963, EC 3.1.3.5). Catalysed by 5'-nucleotidase: CW733_07170; 5'/3'-nucleotidase: CW733_09950.
* Uridine => UMP. ATP + Uridine <=> ADP + UMP (R00964, EC 2.7.1.48). Catalysed by uridine kinase: CW733_01675.
* Uridine => UMP. GTP + Uridine <=> GDP + UMP (R00968, EC 2.7.1.48). Catalysed by uridine kinase: CW733_01675.
* Uridine <=> Uracil. Uridine + Orthophosphate <=> Uracil + alpha-D-Ribose 1-phosphate (R01876, EC 2.4.2.3). Catalysed by uridine phosphorylase: CW733_04890.
* CMP => Cytidine. CMP + H2O <=> Cytidine + Orthophosphate (R00511, EC 3.1.3.5). Catalysed by 5'-nucleotidase: CW733_07170; 5'/3'-nucleotidase: CW733_09950.
* Cytidine => CMP. ATP + Cytidine <=> ADP + CMP (R00513, EC 2.7.1.48). Catalysed by uridine kinase: CW733_01675.
* CMP <=> CDP. ATP + CMP <=> ADP + CDP (R00512, EC 2.7.4.25). Catalysed by CMP/dCMP kinase: CW733_05620.
* Cytidine => CMP. GTP + Cytidine <=> GDP + CMP (R00517, EC 2.7.1.48). Catalysed by uridine kinase: CW733_01675.
* Cytidine => Uridine. Cytidine + H2O <=> Uridine + Ammonia (R01878, EC 3.5.4.5). Catalysed by cytidine deaminase: cdd (CW733_00100).
* dCMP => dUMP. dCMP + H2O <=> dUMP + Ammonia (R01663, EC 3.5.4.12). Catalysed by dCMP deaminase: CW733_11290.
* dUMP => Deoxyuridine. dUMP + H2O <=> Deoxyuridine + Orthophosphate (R02102, EC 3.1.3.5). Catalysed by 5'-nucleotidase: CW733_07170; 5'/3'-nucleotidase: CW733_09950.
* Deoxyuridine => dUMP. ATP + Deoxyuridine <=> ADP + dUMP (R02099, EC 2.7.1.21). Catalysed by thymidine kinase: CW733_13260.
* dCMP => Deoxycytidine. dCMP + H2O <=> Deoxycytidine + Orthophosphate (R01664, EC 3.1.3.5). Catalysed by 5'-nucleotidase: CW733_07170; 5'/3'-nucleotidase: CW733_09950.
* Deoxycytidine => dCMP. ATP + Deoxycytidine <=> ADP + dCMP (R01666, EC 2.7.1.74). Catalysed by deoxyadenosine/deoxycytidine kinase: CW733_15690.
* dCMP <=> dCDP. ATP + dCMP <=> ADP + dCDP (R01665, EC 2.7.4.25). Catalysed by CMP/dCMP kinase: CW733_05620.
* Deoxycytidine => Deoxyuridine. Deoxycytidine + H2O <=> Deoxyuridine + Ammonia (R02485, EC 3.5.4.5). Catalysed by cytidine deaminase: cdd.
* dTMP => Thymidine. dTMP + H2O <=> Thymidine + Orthophosphate (R01569, EC 3.1.3.5). Catalysed by 5'-nucleotidase: CW733_07170; 5'/3'-nucleotidase: CW733_09950.
* Thymidine => dTMP. ATP + Thymidine <=> ADP + dTMP (R01567, EC 2.7.1.21). Catalysed by thymidine kinase: CW733_13260.
* dTTP => dTMP. dTTP + H2O <=> dTMP + Diphosphate (R11323, EC 3.6.1.-). Catalysed by nucleoside triphosphate pyrophosphatase: maf (CW733_02610).
* Adenosine <=> Adenine. Adenosine + Orthophosphate <=> Adenine + alpha-D-Ribose 1-phosphate (R01561, EC 2.4.2.1). Catalysed by purine-nucleoside phosphorylase: CW733_10305; purine-nucleoside phosphorylase: deoD.
* Xanthosine 5'-phosphate => Xanthosine. Xanthosine 5'-phosphate + H2O <=> Xanthosine + Orthophosphate (R02719, EC 3.1.3.5). Catalysed by 5'-nucleotidase: CW733_07170; 5'/3'-nucleotidase: CW733_09950.
* Xanthosine <=> Xanthine. Xanthosine + Orthophosphate <=> Xanthine + alpha-D-Ribose 1-phosphate (R02297, EC 2.4.2.1). Catalysed by purine-nucleoside phosphorylase: CW733_10305; purine-nucleoside phosphorylase: deoD.
* UTP => UMP. UTP + H2O <=> UMP + Diphosphate (R00662, EC 3.6.1.-). Catalysed by nucleoside triphosphate pyrophosphatase: maf.
* CTP => CMP. CTP + H2O <=> CMP + Diphosphate (R00515, EC 3.6.1.-). Catalysed by nucleoside triphosphate pyrophosphatase: maf.
* XTP => Xanthosine 5'-phosphate. XTP + H2O <=> Xanthosine 5'-phosphate + Diphosphate (R02720, EC 3.6.1.66). Catalysed by XTP/dITP diphosphohydrolase: CW733_02440.
* dIDP <=> dITP. ATP + dIDP <=> ADP + dITP (R03530, EC 2.7.4.6). Catalysed by nucleoside-diphosphate kinase: CW733_01425.
* dITP => 2'-Deoxyinosine 5'-phosphate. dITP + H2O <=> 2'-Deoxyinosine 5'-phosphate + Diphosphate (R03531, EC 3.6.1.66). Catalysed by XTP/dITP diphosphohydrolase: CW733_02440.
* 2'-Deoxyinosine 5'-phosphate => Deoxyinosine. 2'-Deoxyinosine 5'-phosphate + H2O <=> Deoxyinosine + Orthophosphate (R12958, EC 3.1.3.5). Catalysed by 5'-nucleotidase: CW733_07170; 5'/3'-nucleotidase: CW733_09950.
* Deoxyinosine <=> Hypoxanthine. Deoxyinosine + Orthophosphate <=> Hypoxanthine + 2-Deoxy-D-ribose 1-phosphate (R02748, EC 2.4.2.1). Catalysed by purine-nucleoside phosphorylase: CW733_10305; purine-nucleoside phosphorylase: deoD.
* IDP <=> ITP. ATP + IDP <=> ADP + ITP (R00722, EC 2.7.4.6). Catalysed by nucleoside-diphosphate kinase: CW733_01425.
* dAMP <=> dADP. ATP + dAMP <=> ADP + dADP (R01547, EC 2.7.4.3). Catalysed by adenylate kinase: CW733_15225.
* dAMP => Deoxyadenosine. dAMP + H2O <=> Deoxyadenosine + Orthophosphate (R02088, EC 3.1.3.5). Catalysed by 5'-nucleotidase: CW733_07170; 5'/3'-nucleotidase: CW733_09950.
* Deoxyadenosine => dAMP. ATP + Deoxyadenosine <=> ADP + dAMP (R02089, EC 2.7.1.76). Catalysed by deoxyadenosine/deoxycytidine kinase: CW733_15690.
* Deoxyadenosine <=> Adenine. Deoxyadenosine + Orthophosphate <=> Adenine + 2-Deoxy-D-ribose 1-phosphate (R02557, EC 2.4.2.1). Catalysed by purine-nucleoside phosphorylase: CW733_10305; purine-nucleoside phosphorylase: deoD.

Modules complete in this genome
* Adenine ribonucleotide biosynthesis, IMP => ADP,ATP (M00049)
* Guanine ribonucleotide biosynthesis, IMP => GDP,GTP (M00050)
* Pyrimidine ribonucleotide biosynthesis, UMP => UDP/UTP,CDP/CTP (M00052)
* Deoxyribonucleotide biosynthesis, ADP/GDP/CDP/UDP => dATP/dGTP/dCTP/dUTP (M00053)
* Guanine ribonucleotide degradation, GMP => Urate (M00959)
